Fatty Acid Degradation in Shewanella woodyi ATCC 51908
Subsystem of KBase model GCF_000019525.1, a genome-scale metabolic model of Shewanella woodyi ATCC 51908. It holds 7 reactions and 14 genes.
The model file names no subsystems; reactions are grouped by the subsystem or pathway that their identifiers have in BiGG, VMH, KEGG or MetaCyc, so a group may be only a fragment of its pathway.

- NAD + (S)-3-Hydroxybutyryl-CoA <=> NADH + H+ + Acetoacetyl-CoA in the cytosol. (S)-3-Hydroxybutanoyl-CoA:NAD+ oxidoreductase (EC 1.1.1.211, 1.1.1.35), encoded by SWOO_RS01095 and SWOO_RS00105 and SWOO_RS16480 and SWOO_RS15600.
- 2 Acetyl-CoA <=> CoA + Acetoacetyl-CoA in the cytosol. Acetyl-CoA:acetyl-CoA C-acetyltransferase (EC 2.3.1.9), encoded by SWOO_RS16495 or (SWOO_RS15605 and SWOO_RS00100) or (SWOO_RS15605 and SWOO_RS00100).
- NADH + H+ + (2E)-Octenoyl-CoA => NAD + Octanoyl-CoA in the cytosol. acyl-CoA dehydrogenase (octanoyl-CoA), encoded by SWOO_RS13420 and SWOO_RS07650 and SWOO_RS13040.
- NADH + H+ + (2E)-Tetradecenoyl-CoA => NAD + Myristoyl-CoA in the cytosol. acyl-CoA dehydrogenase (tetradecanoyl-CoA), encoded by SWOO_RS13420 and SWOO_RS07650 and SWOO_RS13040.
- (S)-3-Hydroxybutyryl-CoA <=> (R)-3-Hydroxybutanoyl-CoA in the cytosol. (S)-3-Hydroxybutanoyl-CoA 3-epimerase (EC 5.1.2.3), encoded by SWOO_RS01095 and SWOO_RS00105 and SWOO_RS15600.
- (S)-3-Hydroxybutyryl-CoA <=> H2O + Crotonyl-CoA in the cytosol. (S)-3-Hydroxybutanoyl-CoA hydro-lyase (EC 4.2.1.-, 4.2.1.17, 4.2.1.55), encoded by SWOO_RS00625 and SWOO_RS00105 and SWOO_RS15600 and SWOO_RS01095 and SWOO_RS21540 and SWOO_RS22185.
- Crotonyl-CoA + FADH2 => FAD + H+ + Butyryl-CoA in the cytosol. Butanoyl-CoA:oxygen 2-oxidoreductase (EC 1.3.3.6, 1.3.8.1, 1.3.99.-), encoded by SWOO_RS16595.

Genes: SWOO_RS01095, SWOO_RS00105, SWOO_RS16480, SWOO_RS15600, SWOO_RS16495, SWOO_RS15605, SWOO_RS00100, SWOO_RS13420, SWOO_RS07650, SWOO_RS13040, SWOO_RS16595, SWOO_RS00625, SWOO_RS21540, SWOO_RS22185